# Sulfur cycle - Haemophilus parahaemolyticus
KEGG pathway hpaa01320
Organism: Haemophilus parahaemolyticus (Prokaryotes > Bacteria > other Gammaproteobacteria > Haemophilus)
Derived from the reference map by orthology, which does not show that the pathway is active here.
Class: Pathway map

Sulfur is one of the six most common chemical elements CHNOPS that constitute living organisms. This map shows a biogeochemical cycle of sulfur compounds and how different microorganisms are responsible for chemical transformations under different environments including atmospheric, hydrospheric and lithospheric environments. Details of chemical reactions and responsible enzymes are shown in map00920 for Sulfur metabolism. Here chemical transformations are represented by KEGG modules, including sulfur reduction from elemental sulfur to hydrogen sulfide by sulfur-reducing bacteria and archaea, sulfide oxidation from hydrogen sulfide to elemental sulfur by sulfur-oxidizing phototrophs, sulfur oxidataion from thiosulfate to sulfate by sulfur-oxidizing chemotrophs, dissimilatory sulfate reduction by sulfate-reducing bacteria and archaea, and assimilatory sulfate reduction by both prokaryotes and eukaryotes excluding animals.

Reactions
Sulfite => Hydrogen sulfide. Hydrogen sulfide + 3 NADP+ + 3 H2O <=> Sulfite + 3 NADPH + 3 H+ (R00858, EC 1.8.1.2). Catalysed by sulfite reductase (NADPH) flavoprotein alpha-component: E5Q53_04000.
Hydrogen sulfide => L-Cysteine. O-Acetyl-L-serine + Hydrogen sulfide <=> L-Cysteine + Acetate (R00897, EC 2.5.1.47). Catalysed by cysteine synthase: cysK (E5Q53_02360).

Modules complete in this genome
Cysteine biosynthesis, serine => cysteine (M00021)
